Galactose metabolism in Yersinia pestis KIM10+
Subsystem of Path2Models BMID000000141802, a genome-scale metabolic model of Yersinia pestis KIM10+. It holds 27 reactions and 20 genes.
The model assigns no subsystems; reactions are grouped by the KEGG pathway of their KEGG reaction, so a group may be only a fragment of its pathway. Arrows are two-way because the pipeline did not curate directions.

- alpha-D-glucose 6-phosphate(2-) <=> alpha-D-glucose 1-phosphate(2-) in the intracellular. alpha-D-Glucose 1-phosphate 1,6-phosphomutase (EC 5.4.2.10, 5.4.2.2, 5.4.2.5, 5.4.2.6, 5.4.2.8), encoded by y1258.
- H(+) + diphosphate(3-) + UDP-D-glucose(2-) <=> H(+) + UTP (3-) + alpha-D-glucose 1-phosphate(2-) in the intracellular. UTP:alpha-D-glucose-1-phosphate uridylyltransferase (EC 2.7.7.9), encoded by y2630 or y2631.
- alpha-D-galactose 1-phosphate(2-) + UDP-D-glucose(2-) <=> alpha-D-glucose 1-phosphate(2-) + UDP-alpha-D-galactose in the intracellular. UDP-glucose:alpha-D-galactose-1-phosphate uridylyltransferase (EC 2.7.7.12), encoded by y3044.
- UDP-D-glucose(2-) <=> UDP-alpha-D-galactose in the intracellular. UDP-glucose 4-epimerase (EC 5.1.3.2), encoded by y3043.
- H(+) + diphosphate(3-) + UDP-alpha-D-galactose <=> H(+) + UTP (3-) + alpha-D-galactose 1-phosphate(2-) in the intracellular. UTP:alpha-D-galactose-1-phosphate uridylyltransferase (EC 2.7.7.10), encoded by y3044.
- H(+) + alpha-D-galactose 1-phosphate(2-) + ADP <=> ATP + D-galactopyranose in the intracellular. ATP:D-galactose 1-phosphotransferase (EC 2.7.1.6), encoded by y3045.
- raffinose + D-galactopyranose <=> stachyose + H2O in the intracellular. R03634 (EC 3.2.1.22), encoded by y2582.
- melibiose + D-galactopyranose <=> manninotriose + H2O in the intracellular. R05549 (EC 3.2.1.22), encoded by y2582.
- H2O + raffinose <=> sucrose + D-galactopyranose in the intracellular. Raffinose galactohydrolase (EC 3.2.1.22), encoded by y2582.
- H2O + 3-beta-D-galactosyl-sn-glycerol <=> alditol + D-galactopyranose in the intracellular. Galactosylglycerol galactohydrolase (EC 3.2.1.22), encoded by y2582.
- H2O + Epimelibiose <=> D-mannopyranose + D-galactopyranose in the intracellular. Epimelibiose galactohydrolase (EC 3.2.1.22), encoded by y2582.
- H2O + 1-O-β-D-glucopyranosyl-D-mannitol <=> D-glucitol + D-galactopyranose in the intracellular. Melibiitol galactohydrolase (EC 3.2.1.22), encoded by y2582.
- H2O + alpha-D-galactosyl-(1->3)-1D-myo-inositol <=> myo-inositol + D-galactopyranose in the intracellular. 3-O-alpha-D-Galactosyl-1D-myo-inositol galactohydrolase (EC 3.2.1.22), encoded by y2582.
- H2O + lactose <=> D-galactopyranose + alpha-D-glucose in the intracellular. Lactose galactohydrolase (EC 3.2.1.108, 3.2.1.23), encoded by y1817.
- H(+) + alpha-D-glucose 6-phosphate(2-) + ADP <=> ATP + alpha-D-glucose in the intracellular. ATP:alpha-D-glucose 6-phosphotransferase (EC 2.7.1.1, 2.7.1.2), encoded by y1505.
- H2O + alpha-D-glucose 6-phosphate(2-) <=> phosphate + alpha-D-glucose in the intracellular. alpha-D-Glucose 6-phosphate phosphohydrolase (EC 3.1.3.9), encoded by y1505.
- H2O + galactan <=> galactan + D-galactopyranose in the intracellular. Galactan galactohydrolase (EC 3.2.1.23), encoded by y1817 or y3237.
- melibiose + H2O <=> D-glucopyranose + D-galactopyranose in the intracellular. melibiose galactohydrolase (EC 3.2.1.20, 3.2.1.22), encoded by y2582.
- sucrose + H2O <=> beta-D-fructofuranose + D-glucopyranose in the intracellular. sucrose glucohydrolase (EC 3.2.1.10, 3.2.1.20, 3.2.1.26, 3.2.1.48), encoded by y0983 or y3233.
- 2 H(+) + D-tagatose 1,6-bisphosphate + UDP <=> UTP (3-) + D-tagatofuranose 6-phosphate(2-) in the intracellular. UTP:D-Tagatose 6-phosphate 1-phosphotransferase (EC 2.7.1.11), encoded by y0059.
- H(+) + D-tagatose 1,6-bisphosphate + ADP <=> ATP + D-tagatofuranose 6-phosphate(2-) in the intracellular. ATP:D-tagatose-6-phosphate 1-phosphotransferase (EC 2.7.1.11, 2.7.1.144, 2.7.1.145, 2.7.1.56), encoded by y0059.
- 2 H(+) + D-tagatose 1,6-bisphosphate + CDP <=> CTP(3-) + D-tagatofuranose 6-phosphate(2-) in the intracellular. CTP:D-Tagatose 6-phosphate 1-phosphotransferase (EC 2.7.1.11), encoded by y0059.
- 2 H(+) + D-tagatose 1,6-bisphosphate + IDP <=> ITP(3-) + D-tagatofuranose 6-phosphate(2-) in the intracellular. ITP:D-Tagatose 6-phosphate 1-phosphotransferase (EC 2.7.1.11), encoded by y0059.
- D-tagatose 1,6-bisphosphate <=> D-glyceraldehyde 3-phosphate + glycerone phosphate in the intracellular. D-tagatose 1,6-bisphosphate D-glyceraldehyde-3-phosphate-lyase (glycerone-phosphate-forming) (EC 4.1.2.40), encoded by y3217 or y3229.
- 2 H(+) + Protein histidine + N-acetyl-D-galactosamine 6-phosphate <=> N-acetyl-D-galactosamine + Protein N(pi)-phospho-L-histidine in the intracellular. Protein-N(pai)-phosphohistidine:N-Acetyl-D-galactosamine N(pai)-phosphotransferase (EC 2.7.1.69), encoded by y3219 or y3220 or y3221 or y3222.
- 2 H(+) + D-galactosamine 6-phosphate + Protein histidine <=> Protein N(pi)-phospho-L-histidine + D-Chondrosamine in the intracellular. Protein-N(pai)-phosphohistidine:D-Galactosamine N(pai)-phosphotransferase (EC 2.7.1.69), encoded by y3222.
- H2O + N-acetyl-D-galactosamine 6-phosphate <=> acetate + D-galactosamine 6-phosphate in the intracellular. N-acetyl-D-galactosamine 6-phosphate amidohydrolase (EC 3.5.1.25), encoded by y3223.

Genes: y1258, y1505, y2630, y2631, y2582, y0059, y3217, y3229, y0983, y3233, y1817, y3043, y3044, y3045, y3237, y3219, y3220, y3221, y3222, y3223